Organism: Homo sapiens
Category: Metabolite Pathway / Metabolic

Steps
1. NADH + Dihydroxyacetone phosphate + Hydrogen Ion => NAD + Glycerol 3-phosphate; enzyme: Glycerol-3-phosphate dehydrogenase [NAD(+)], cytoplasmic (GPD1)
2. Palmitoleyl-CoA + Glycerol 3-phosphate => Coenzyme A + LPA(16:1(9Z)/0:0); enzyme: Glycerol-3-phosphate acyltransferase 1, mitochondrial (GPAM)
3. LPA(16:1(9Z)/0:0) + Pentadecanoyl-CoA => Coenzyme A + PA(16:1(9Z)/15:0); enzyme: 1-acyl-sn-glycerol-3-phosphate acyltransferase alpha (AGPAT1)
4. Water + PA(16:1(9Z)/15:0) => DG(16:1(9Z)/15:0/0:0) + Phosphate; enzyme: Phosphatidate phosphatase LPIN1 (LPIN1)
5. Gondoyl-CoA + DG(16:1(9Z)/15:0/0:0) => Coenzyme A + TG(16:1(9Z)/15:0/20:1(11Z)); enzyme: Diacylglycerol O-acyltransferase 1 (DGAT1)

Linked pathways
Glycolysis via Dihydroxyacetone phosphate

Proteins
Glycerol-3-phosphate acyltransferase 1, mitochondrial (GPAM, Q9HCL2); Glycerol-3-phosphate dehydrogenase [NAD(+)], cytoplasmic (GPD1, P21695); 1-acyl-sn-glycerol-3-phosphate acyltransferase alpha (AGPAT1, Q99943); Diacylglycerol O-acyltransferase 1 (DGAT1, O75907); Phosphatidate phosphatase LPIN1 (LPIN1, Q14693)

Metabolites
Coenzyme A; DG(16:1(9Z)/15:0/0:0); Dihydroxyacetone phosphate; Glycerol 3-phosphate; Gondoyl-CoA; Hydrogen Ion; LPA(16:1(9Z)/0:0); NAD; NADH; PA(16:1(9Z)/15:0); Palmitoleyl-CoA; Pentadecanoyl-CoA; Phosphate; TG(16:1(9Z)/15:0/20:1(11Z)); Water

Description
A triglyceride (TG, triacylglycerol, TAG, or triacylglyceride) is an ester derived from glycerol and three fatty acids. Triglycerides are the main constituents of body fat in humans and other animals, as well as vegetable fat. They are also present in the blood to enable the bidirectional transference of adipose fat and blood glucose from the liver, and are a major component of human skin oils. (Wikipedia) De novo biosynthesis of triglycerides is also known as the phosphatidic acid pathway, and it is mainly associated with the liver and adipose tissue. All membrane-localized enzymes are coloured dark green in the image. First, dihydroxyacetone phosphate (or glycerone phosphate) from glycolysis is used by the cytosolic enzyme glycerol-3-phosphate dehydrogenase [NAD(+)] to synthesize sn-glycerol 3-phosphate. Second, the mitochondrial outer membrane enzyme glycerol-3-phosphate acyltransferase esterifies an acyl-group to the sn-1 position of sn-glycerol 3-phosphate to form 1-acyl-sn-glycerol 3-phosphate (lysophosphatidic acid or LPA). The next three steps are localized to the endoplasmic reticulum membrane. The enzyme 1-acyl-sn-glycerol-3-phosphate acyltransferase converts LPA into phosphatidic acid (1,2-diacyl-sn-glycerol 3-phosphate) by esterifying an acyl-group to the sn-2 position of the glycerol backbone. Next, magnesium-dependent phosphatidate phosphatase catalyzes the conversion of phosphatidic acid into diacylglycerol. Last, the enzyme diacylglycerol O-acyltransferase synthesizes triacylglycerol from diacylglycerol and a fatty acyl-CoA.

References
PMID 18238778, PMID 21873652, PMID 16214399, PMID 8944226, PMID 24549054, PMID 7772607, PMID 14702039, PMID 17974005

Pathway: De Novo Triacylglycerol Biosynthesis TG(16:1(9Z)/15:0/20:1(11Z)) (SMP0021198, PW022073)